# Phenylalanine metabolism - Burkholderia multivorans ATCC 17616 (JGI)
KEGG pathway bmu00360
Organism: Burkholderia multivorans ATCC 17616 (JGI) (Prokaryotes > Bacteria > Betaproteobacteria > Burkholderia)
Projected from a reference pathway through KEGG orthologs, so not all of it need apply to this organism.
Class: Metabolism > Amino acid metabolism

[Phenylacetate degradation, phenylaxetate => acetyl-CoA/succinyl-CoA (module M00878, partly present)]
1. Phenylacetic acid => Phenylacetyl-CoA. ATP + Phenylacetic acid + CoA <=> AMP + Diphosphate + Phenylacetyl-CoA (R02539, EC 6.2.1.30). Catalysed by phenylacetate-CoA ligase: Bmul_4126, Bmul_2855.
2. Phenylacetyl-CoA => 2-(1,2-Epoxy-1,2-dihydrophenyl)acetyl-CoA. Phenylacetyl-CoA + Oxygen + NADPH + H+ <=> 2-(1,2-Epoxy-1,2-dihydrophenyl)acetyl-CoA + H2O + NADP+ (R09838, EC 1.14.13.149). Catalysed by ring-1,2-phenylacetyl-CoA epoxidase subunit PaaA: Bmul_0232; ring-1,2-phenylacetyl-CoA epoxidase subunit PaaB: Bmul_0231; ring-1,2-phenylacetyl-CoA epoxidase subunit PaaC: Bmul_0230; ring-1,2-phenylacetyl-CoA epoxidase subunit PaaD: Bmul_0229; ring-1,2-phenylacetyl-CoA epoxidase subunit PaaE: Bmul_0228.
3. 2-(1,2-Epoxy-1,2-dihydrophenyl)acetyl-CoA <=> 2-Oxepin-2(3H)-ylideneacetyl-CoA (R09837, EC 5.3.3.18). Catalysed by 2-(1,2-epoxy-1,2-dihydrophenyl)acetyl-CoA isomerase: Bmul_2853.
4. 2-Oxepin-2(3H)-ylideneacetyl-CoA => 3-Oxo-5,6-dehydrosuberyl-CoA semialdehyde. Reaction R09836. No gene is listed for this step.
5. 3-Oxo-5,6-dehydrosuberyl-CoA semialdehyde => 3-Oxo-5,6-dehydrosuberyl-CoA. Reaction R09820. No gene is listed for this step.
6. 3-Oxo-5,6-dehydrosuberyl-CoA => 5-Carboxy-2-pentenoyl-CoA. 3-Oxo-5,6-dehydrosuberyl-CoA + CoA <=> 5-Carboxy-2-pentenoyl-CoA + Acetyl-CoA (R09839, EC 2.3.1.223). Catalysed by 2-(1,2-epoxy-1,2-dihydrophenyl)acetyl-CoA isomerase: Bmul_2853.
7. 5-Carboxy-2-pentenoyl-CoA => (3S)-3-Hydroxyadipyl-CoA. 5-Carboxy-2-pentenoyl-CoA + H2O <=> (3S)-3-Hydroxyadipyl-CoA (R06942, EC 4.2.1.17). Catalysed by enoyl-CoA hydratase: Bmul_2850.
8. (3S)-3-Hydroxyadipyl-CoA => 3-Oxoadipyl-CoA. (3S)-3-Hydroxyadipyl-CoA + NAD+ <=> 3-Oxoadipyl-CoA + NADH + H+ (R06941, EC 1.1.1.157). Catalysed by 3-hydroxybutyryl-CoA dehydrogenase: Bmul_4125, Bmul_5066, Bmul_5366.
9. 3-Oxoadipyl-CoA => Succinyl-CoA. Reaction R00829. No gene is listed for this step.

[Further reactions]
* trans-Cinnamate => cis-3-(3-Carboxyethenyl)-3,5-cyclohexadiene-1,2-diol. trans-Cinnamate + Oxygen + NADH + H+ <=> cis-3-(3-Carboxyethenyl)-3,5-cyclohexadiene-1,2-diol + NAD+ (R06783, EC 1.14.12.19). Catalysed by 3-phenylpropionate/trans-cinnamate dioxygenase ferredoxin reductase component: Bmul_3994, Bmul_0617; 3-phenylpropionate/trans-cinnamate dioxygenase ferredoxin component: Bmul_0616, Bmul_3982.
* trans-3-Hydroxycinnamate => trans-2,3-Dihydroxycinnamate. trans-3-Hydroxycinnamate + Oxygen + NADH + H+ <=> trans-2,3-Dihydroxycinnamate + H2O + NAD+ (R06787, EC 1.14.13.127). Catalysed by 3-(3-hydroxy-phenyl)propionate hydroxylase: Bmul_5805, Bmul_2566.
* 3-(3-Hydroxyphenyl)propanoic acid => 3-(2,3-Dihydroxyphenyl)propanoate. 3-(3-Hydroxyphenyl)propanoic acid + Oxygen + NADH + H+ <=> 3-(2,3-Dihydroxyphenyl)propanoate + H2O + NAD+ (R06786, EC 1.14.13.127). Catalysed by 3-(3-hydroxy-phenyl)propionate hydroxylase: Bmul_5805, Bmul_2566.
* Phenylpropanoate => cis-3-(Carboxy-ethyl)-3,5-cyclo-hexadiene-1,2-diol. Phenylpropanoate + Oxygen + NADH + H+ <=> cis-3-(Carboxy-ethyl)-3,5-cyclo-hexadiene-1,2-diol + NAD+ (R06782, EC 1.14.12.19). Catalysed by 3-phenylpropionate/trans-cinnamate dioxygenase ferredoxin reductase component: Bmul_3994, Bmul_0617; 3-phenylpropionate/trans-cinnamate dioxygenase ferredoxin component: Bmul_0616, Bmul_3982.
* Phenylacetyl-CoA => Phenylacetic acid. Phenylacetyl-CoA + H2O <=> Phenylacetic acid + CoA (R09840, EC 3.1.2.-). Catalysed by acyl-CoA thioesterase: Bmul_2854.
* Phenyllactate <=> Phenylpyruvate. Phenyllactate + NAD+ <=> Phenylpyruvate + NADH + H+ (R01370, EC 1.1.1.237). Catalysed by hydroxycarboxylate dehydrogenase B: Bmul_3704.
* Phenylpyruvate <=> L-Phenylalanine. L-Phenylalanine + 2-Oxoglutarate <=> Phenylpyruvate + L-Glutamate (R00694, EC 2.6.1.57, 2.6.1.9). Catalysed by histidinol-phosphate aminotransferase: Bmul_0329, Bmul_0510; aromatic-amino-acid transaminase: Bmul_4268, Bmul_1066.
* D-Phenylalanine => Phenylpyruvate. D-Phenylalanine + H2O + Quinone <=> Phenylpyruvate + Ammonia + Hydroquinone (R01374, EC 1.4.5.1). Catalysed by D-amino-acid dehydrogenase: Bmul_2240, Bmul_0309.
* Phenylpyruvate => 2-Hydroxyphenylacetate. Phenylpyruvate + Oxygen <=> 2-Hydroxyphenylacetate + CO2 (R01372, EC 1.13.11.27). Catalysed by 4-hydroxyphenylpyruvate dioxygenase: Bmul_4226, Bmul_0223.
* Phenylacetaldehyde <=> Phenylacetic acid. Phenylacetaldehyde + NAD+ + H2O <=> Phenylacetic acid + NADH + H+ (R02536, EC 1.2.1.39). Catalysed by phenylacetaldehyde dehydrogenase: Bmul_3586.
* D-Phenylalanine <=> Phenylpyruvate. D-Phenylalanine + 2-Oxoglutarate <=> Phenylpyruvate + D-Glutamate (R01582, EC 2.6.1.21). Catalysed by D-alanine transaminase: Bmul_0412.
* 2-Phenylacetamide => Phenylacetic acid. 2-Phenylacetamide + H2O <=> Phenylacetic acid + Ammonia (R02540, EC 3.5.1.4). Catalysed by amidase: Bmul_4003, Bmul_0183, Bmul_5086.
* L-Phenylalanine => N-Acetyl-L-phenylalanine. Acetyl-CoA + L-Phenylalanine <=> CoA + N-Acetyl-L-phenylalanine (R00693, EC 2.3.1.53). Catalysed by L-phenylalanine/L-methionine N-acetyltransferase: Bmul_3272.
* L-Phenylalanine => 2-Phenylacetamide. L-Phenylalanine + Oxygen <=> 2-Phenylacetamide + CO2 (R00698, EC 1.11.1.21). Catalysed by catalase-peroxidase: Bmul_2660.
* L-Phenylalanine => L-Tyrosine. Tetrahydrobiopterin + L-Phenylalanine + Oxygen <=> Dihydrobiopterin + L-Tyrosine + H2O (R01795, EC 1.14.16.1). Catalysed by phenylalanine-4-hydroxylase: Bmul_0078.
* Phenyllactate <=> Phenylpyruvate. Phenyllactate + NADP+ <=> Phenylpyruvate + NADPH + H+ (R01371, EC 1.1.1.237). Catalysed by hydroxycarboxylate dehydrogenase B: Bmul_3704.

[Compounds on the reference map, across all species]
Pyruvate; Acetyl-CoA; Succinate; L-Phenylalanine; L-Tyrosine; Acetaldehyde; Succinyl-CoA; Fumarate; Phenylpyruvate; trans-Cinnamate; Benzoyl-CoA; Phenylacetyl-CoA; 2-Hydroxy-2,4-pentadienoate; Phenylacetaldehyde; 4-Hydroxyphenylacetate; 3-(2-Hydroxyphenyl)propanoate; trans-2-Hydroxycinnamate; alpha-Oxo-benzeneacetic acid; 3-Oxoadipyl-CoA; D-Phenylalanine; 2-Phenylacetamide; 2-Hydroxy-3-phenylpropenoate; N-Acetyl-L-phenylalanine; 4-Hydroxy-2-oxopentanoate; 3-(2,3-Dihydroxyphenyl)propanoate; Phenylacetylglutamine; 2-Hydroxy-6-oxonona-2,4-diene-1,9-dioate; Phenethylamine; 3-Hydroxyphenylacetate; Phenylacetylglycine; Phenyllactate; Phenylpropanoate; 2-Hydroxyphenylacetate; Phenylethyl alcohol; 2,6-Dihydroxyphenylacetate; Phenylacetic acid; 3-(3-Hydroxyphenyl)propanoic acid; cis-3-(Carboxy-ethyl)-3,5-cyclo-hexadiene-1,2-diol; trans-3-Hydroxycinnamate; cis-3-(3-Carboxyethenyl)-3,5-cyclohexadiene-1,2-diol; trans-2,3-Dihydroxycinnamate; 2-Hydroxy-6-ketononatrienedioate; 5-Carboxy-2-pentenoyl-CoA; (3S)-3-Hydroxyadipyl-CoA; Phenylglyoxylyl-CoA; 3-Oxo-5,6-dehydrosuberyl-CoA; 3-Oxo-5,6-dehydrosuberyl-CoA semialdehyde; 2-Oxepin-2(3H)-ylideneacetyl-CoA; 2-(1,2-Epoxy-1,2-dihydrophenyl)acetyl-CoA

[Related pathways]
* Glycolysis / Gluconeogenesis; Citrate cycle (TCA cycle); Tyrosine metabolism; Benzoate degradation; Phenylalanine, tyrosine and tryptophan biosynthesis; Styrene degradation
